glucosylglycerol biosynthesis in an organism or community that the file does not name
Subsystem of akk_GCF_018847015.1 (Zhangjyfree/fast-mic-manuscript), a genome-scale metabolic model of an organism or community that the file does not name. It holds 7 reactions and 2 genes.

1. sn-Glycerol-3-phosphate:NAD+ 2-oxidoreductase (rxn00611_c0), EC 1.1.1.94
   H+ + NADH + Glycerone-phosphate => NAD + Glycerol-3-phosphate  (cytosol)
   Genes: NZ_CP072018_1_1017
   KEGG R00842; MetaNetX MNXR99876

2. sn-Glycerol-3-phosphate:NADP+ 2-oxidoreductase (rxn00612_c0), EC 1.1.1.94
   H+ + NADPH + Glycerone-phosphate => NADP + Glycerol-3-phosphate  (cytosol)
   Genes: NZ_CP072018_1_1017
   KEGG R00844; MetaNetX MNXR99877

3. alpha-D-Glucose 1-phosphate 1,6-phosphomutase (rxn00704_c0), EC 5.4.2.2
   Glucose-1-phosphate <=> D-glucose-6-phosphate  (cytosol)
   Genes: NZ_CP072018_1_1777
   KEGG R08639; MetaNetX MNXR102548

4. D-Ribose 1,5-phosphomutase (rxn00778_c0), EC 5.4.2.2
   Ribose 1-phosphate <=> ribose-5-phosphate  (cytosol)
   Genes: NZ_CP072018_1_1777
   MetaNetX MNXR106810

5. alpha-D-Hexose 1-phosphate 1,6-phosphomutase (rxn02379_c0), EC 5.4.2.2
   alpha-D-Hexose 1-phosphate <=> alpha-D-Hexose 6-phosphate  (cytosol)
   Genes: NZ_CP072018_1_1777
   KEGG R03319; MetaNetX MNXR108091

6. alpha-D-glucose 1,6-phosphomutase (rxn12204_c0), EC 5.4.2.2
   Glucose-1-phosphate <=> beta-D-Glucose 6-phosphate  (cytosol)
   Genes: NZ_CP072018_1_1777

7. D-Ribose 1,5-phosphomutase (rxn15115_c0), EC 5.4.2.2
   Ribose 1-phosphate <=> alpha-D-Ribose 5-phosphate  (cytosol)
   Genes: NZ_CP072018_1_1777